Entner-Doudoroff pathway III (semi-phosphorylative) in Brevundimonas naejangsanensis
Subsystem of Brevundimonas-naejangsanensis (paromita98/RECONSTRUCTION-OF-GENOME-SCALE-METABOLIC-MODEL), a genome-scale metabolic model of Brevundimonas naejangsanensis. It holds 14 reactions and 4 genes.

1. 2-phospho-D-glycerate hydro-lyase (phosphoenolpyruvate-forming) (rxn00459_c0), EC 4.2.1.11
   2-Phospho-D-glycerate <-> H2O + Phosphoenolpyruvate  (cytosol)
   Genes: NZ_CP032707_1_2659360_2658086
   KEGG R00658; MetaNetX MNXR97932

2. ATP:pyruvate 2-O-phosphotransferase (rxn00148_c0), EC 2.7.1.40
   H+ + ADP + Phosphoenolpyruvate -> Pyruvate + ATP  (cytosol)
   Genes: NZ_CP032707_1_474819_473431
   KEGG R00200; MetaNetX MNXR103371

3. GTP:pyruvate 2-O-phosphotransferase (rxn00304_c0), EC 2.7.1.40
   H+ + Phosphoenolpyruvate + GDP -> Pyruvate + GTP  (cytosol)
   Genes: NZ_CP032707_1_474819_473431
   KEGG R00430; MetaNetX MNXR100460

4. CTP:pyruvate 2-O-phosphotransferase (rxn00411_c0), EC 2.7.1.40
   H+ + Phosphoenolpyruvate + CDP -> Pyruvate + CTP  (cytosol)
   Genes: NZ_CP032707_1_474819_473431
   KEGG R00572; MetaNetX MNXR103373

5. UTP:pyruvate 2-O-phosphotransferase (rxn00460_c0), EC 2.7.1.40
   H+ + UDP + Phosphoenolpyruvate -> Pyruvate + UTP  (cytosol)
   Genes: NZ_CP032707_1_474819_473431
   KEGG R00659; MetaNetX MNXR103372

6. ITP:pyruvate 2-O-phosphotransferase (rxn00517_c0), EC 2.7.1.40
   H+ + Phosphoenolpyruvate + IDP -> Pyruvate + ITP  (cytosol)
   Genes: NZ_CP032707_1_474819_473431
   KEGG R00724; MetaNetX MNXR103374

7. dATP:pyruvate 2-O-phosphotransferase (rxn00840_c0), EC 2.7.1.40
   H+ + Phosphoenolpyruvate + dADP -> Pyruvate + dATP  (cytosol)
   Genes: NZ_CP032707_1_474819_473431
   KEGG R01138; MetaNetX MNXR97145

8. dGTP:pyruvate 2-O-phosphotransferase (rxn01354_c0), EC 2.7.1.40
   H+ + Phosphoenolpyruvate + dGDP -> Pyruvate + dGTP  (cytosol)
   Genes: NZ_CP032707_1_474819_473431
   KEGG R01858; MetaNetX MNXR95613

9. NTP:pyruvate O2-phosphotransferase (rxn01667_c0), EC 2.7.1.40
   H+ + Phosphoenolpyruvate + NDP -> Pyruvate + NTP  (cytosol)
   Genes: NZ_CP032707_1_474819_473431
   KEGG R02320; MetaNetX MNXR107441

10. 2-Phospho-D-glycerate 2,3-phosphomutase (rxn01106_c0), EC 5.4.2.11, 3.1.3.13
   2-Phospho-D-glycerate <-> 3-Phosphoglycerate  (cytosol)
   Genes: NZ_CP032707_1_951244_950531
   KEGG R01518; MetaNetX MNXR102547

11. D-gluconate hydro-lyase (2-dehydro-3-deoxy-D-gluconate-forming) (rxn01121_c0), EC 4.2.1.140, 4.2.1.39
   GLCN -> H2O + 2-keto-3-deoxygluconate  (cytosol)
   Genes: NZ_CP032707_1_1287361_1285694
   MetaNetX MNXR107047

12. ATP:2-dehydro-3-deoxy-D-gluconate 6-phosphotransferase (rxn01123_c0), EC 2.7.1.178, 2.7.1.45
   ATP + 2-keto-3-deoxygluconate -> H+ + ADP + 2-Keto-3-deoxy-6-phosphogluconate  (cytosol)
   MetaNetX MNXR97216

13. ATP:2-dehydro-3-deoxy-D-gluconate 6-phosphotransferase (rxn15220_c0), EC 2.7.1.178, 2.7.1.45
   ATP + 2-keto-3-deoxygluconate -> H+ + ADP + 2-Dehydro-3-deoxy-D-galactonate 6-phosphate  (cytosol)

14. 3-Phospho-D-erythronate hydro-lyase (rxn02936_c0), EC 4.2.1.11
   3-Phospho-D-erythronate <-> H2O + Phosphoenol-4-deoxy-3-tetrulosonate  (cytosol)
   Genes: NZ_CP032707_1_2659360_2658086
   KEGG R04206; MetaNetX MNXR108733